GFM_MEintmetabat283_SEED_model (celawson87/reverseEcology): Cysteine and methionine metabolism
Organism: an organism or community that the file does not name
8 reactions and 5 genes.
The model file names no subsystems; reactions are grouped by the subsystem or pathway that their identifiers have in BiGG, VMH, KEGG or MetaCyc, so a group may be only a fragment of its pathway.

1. Acetyl-CoA:L-homoserine O-acetyltransferase, EC 2.3.1.31
   L-Homoserine + Acetyl-CoA → O-Acetyl-L-homoserine + CoA  (cytosol_0)
   Genes: kb|g.236091.CDS.691

2. O-Acetyl-L-homoserine acetate-lyase (adding methanethiol), EC 2.5.1.49
   O-Acetyl-L-homoserine + H2S2O3 + trdrd → trdox + Homocysteine + Sulfite + Acetate  (cytosol_0)
   Genes: kb|g.236091.CDS.692

3. O-Acetyl-L-homoserine succinate-lyase (adding cysteine), EC 4.2.99.9
   O-Acetyl-L-homoserine + L-Cysteine ⇌ Cystathionine + Acetate  (cytosol_0)
   Genes: kb|g.236091.CDS.53

4. S-Adenosyl-L-homocysteine hydrolase, EC 3.3.1.1
   H2O + S-Adenosyl-homocysteine ⇌ Adenosine + Homocysteine  (cytosol_0)
   Genes: kb|g.236091.CDS.652

5. O-Acetyl-L-homoserine acetate-lyase (adding methanethiol), EC 4.2.99.10
   O-Acetyl-L-homoserine + H2S → H+ + Homocysteine + Acetate  (cytosol_0)
   Genes: kb|g.236091.CDS.692

6. ATP:L-methione S-adenosyltransferase, EC 2.5.1.6
   L-Methionine + ATP + H2O → Phosphate + S-Adenosyl-L-methionine + PPi  (cytosol_0)
   Genes: kb|g.236091.CDS.157

7. O-Succinyl-L-homoserine succinate-lyase (adding cysteine), EC 2.5.1.48
   H2O + O-Succinyl-L-homoserine → H+ + Succinate + NH3 + 2-Oxobutyrate  (cytosol_0)
   Genes: kb|g.236091.CDS.53

8. O-Succinyl-L-homoserine succinate-lyase (adding cysteine), EC 2.5.1.48
   H2S + O-Succinyl-L-homoserine → H+ + Succinate + Homocysteine  (cytosol_0)
   Genes: kb|g.236091.CDS.692

Genes: kb|g.236091.CDS.692, kb|g.236091.CDS.53, kb|g.236091.CDS.691, kb|g.236091.CDS.157, kb|g.236091.CDS.652